incomplete reductive TCA cycle in Phycisphaera mikurensis
Subsystem of Phycisphaera-mikurensis (paromita98/RECONSTRUCTION-OF-GENOME-SCALE-METABOLIC-MODEL), a genome-scale metabolic model of Phycisphaera mikurensis. It holds 11 reactions and 6 genes.

- NAD + L-Malate <-> H+ + NADH + Oxaloacetate in the cytosol. (S)-malate:NAD+ oxidoreductase (EC 1.1.1.37), encoded by NC_017080_1_2152902_2153867. KEGG R00342; MetaNetX MNXR101439.
- L-Malate <-> H2O + Fumarate in the cytosol. (S)-malate hydro-lyase (fumarate-forming) (EC 4.2.1.2), encoded by NC_017080_1_1795643_1797055. KEGG R01082; MetaNetX MNXR99705.
- Fumarate + Menaquinol 8 -> Succinate + Menaquinone 8 in the cytosol. fumarate reductase (EC 1.3.5.1), encoded by NC_017080_1_1790169_1789537 or NC_017080_1_2702126_2700492.
- ATP + CoA + Succinate <-> ADP + Phosphate + Succinyl-CoA in the cytosol. Succinate:CoA ligase (ADP-forming) (EC 6.2.1.5), encoded by NC_017080_1_2636373_2637563 and NC_017080_1_2712057_2711149. KEGG R00405; MetaNetX MNXR104635.
- CO2 + H+ + Succinyl-CoA + 2 Reducedferredoxin <-> 2-Oxoglutarate + CoA + 2 Oxidizedferredoxin in the cytosol. 2-oxoglutarate synthase (EC 1.2.7.3, 1.2.7.9), no gene assigned.
- Succinate + Ubiquinone-8 -> Fumarate + Ubiquinol-8 in the cytosol. fumarate reductase complex (i.e. FRD, involved in anaerobic respiration, repressed in aerobic respiration) (EC 1.3.5.1), encoded by NC_017080_1_1790169_1789537 or NC_017080_1_2702126_2700492.
- Fumarate + 2-Demethylmenaquinol 8 -> Succinate + 2-Demethylmenaquinone 8 in the cytosol. fumarate reductase (EC 1.3.5.1), encoded by NC_017080_1_1790169_1789537 or NC_017080_1_2702126_2700492.
- Succinate + Ubiquinone-6 -> Fumarate + Ubiquinol-6 in the cytosol. Succinic dehydrogenase (EC 1.3.5.1), encoded by NC_017080_1_1790169_1789537 or NC_017080_1_2702126_2700492.
- Fumarate [cytosol] + mql7 [extracellular space] <-> Succinate [cytosol] + Menaquinone 7 [extracellular space]. succinate dehydrogenase (menaquinol 7:0 proton) (EC 1.3.5.1), encoded by NC_017080_1_1790169_1789537 or NC_017080_1_2702126_2700492.
- Fumarate [cytosol] + methymenaquinol 7 [extracellular space] -> Succinate [cytosol] + methylmenaquinone 7 [extracellular space]. succinate dehydrogenase (methylmenaquinol 7: 0proton) (EC 1.3.5.1), encoded by NC_017080_1_1790169_1789537 or NC_017080_1_2702126_2700492.
- H+ + ATP + CoA + Itaconate <-> ADP + Phosphate + Itaconyl-CoA in the cytosol. Itaconate:CoA ligase (ADP-forming) (EC 6.2.1.5), encoded by NC_017080_1_2636373_2637563 and NC_017080_1_2712057_2711149. KEGG R02404; MetaNetX MNXR100884.